PC (cumbof/muODE): inulin degradation
Organism: an organism or community that the file does not name
5 reactions and 1 gene.

1. Raffinose fructohydrolase (rxn01737_c0), EC 3.2.1.26, 3.2.1.48
   H2O + Melitose -> D-Fructose + Melibiose  (cytosol)
   Genes: CP102288_1_27
   KEGG R02410, R06100; MetaNetX MNXR103420

2. Stachyose fructohydrolase (rxn02597_c0), EC 3.2.1.26, 3.2.1.48
   H2O + Stachyose -> D-Fructose + Manninotriose  (cytosol)
   Genes: CP102288_1_27
   KEGG R03635, R06101; MetaNetX MNXR108314

3. Sucrose 6-phosphate fructohydrolase (rxn02760_c0), EC 3.2.1.26, 3.2.1.48
   H2O + 6-Phosphosucrose -> D-glucose-6-phosphate + D-Fructose  (cytosol)
   Genes: CP102288_1_27
   KEGG R03921; MetaNetX MNXR99590

4. sucrose alpha-glucohydrolase (rxn15069_c0), EC 3.2.1.26, 3.2.1.48
   H2O + Sucrose -> ALPHA-D-GLUCOSE + FRUCTOSE  (cytosol)
   Genes: CP102288_1_27

5. R06102 (rxn15584_c0), EC 3.2.1.26, 3.2.1.48
   H2O + 6-Phosphosucrose -> 6-O-phosphonato-alpha-D-glucopyranose + FRUCTOSE  (cytosol)
   Genes: CP102288_1_27